# Acarbose and validamycin biosynthesis - Jeongeupia sp. USM3
KEGG pathway jeu00525
Organism: Jeongeupia sp. USM3 (Prokaryotes > Bacteria > Betaproteobacteria > Jeongeupia)
The steps and any description are KEGG's general ones. This genome's genes are matched to them by orthology.
Only part of this genome's gene assignments is listed here.
Class: Metabolism > Biosynthesis of other secondary metabolites

Reactions:
* D-Glucose 1-phosphate => dTDP-glucose. dTTP + D-Glucose 1-phosphate <=> Diphosphate + dTDP-glucose (R02328, EC 2.7.7.24). Catalysed by glucose-1-phosphate thymidylyltransferase: BJP62_09575.
* dTDP-glucose => dTDP-4-oxo-6-deoxy-D-glucose. dTDP-glucose <=> dTDP-4-oxo-6-deoxy-D-glucose + H2O (R06513, EC 4.2.1.46). Catalysed by dTDP-glucose 4,6-dehydratase: BJP62_09585.
